Folate metabolism in Acinetobacter baumannii AB TG27339
Subsystem of AGORA2 Acinetobacter baumannii AB TG27339, a genome-scale metabolic model of Acinetobacter baumannii AB TG27339, version 2.01. It holds 24 reactions and 20 genes.

1. 4-amino-4-deoxychorismate synthase (ADCS), EC 2.6.1.85
   chorismate + L-glutamine → 4-amino-4-deoxychorismate + L-glutamate  (cytosol)
   Genes: 1221287.3.12_21.peg or 1221287.3.2446_22.peg
   MetaNetX MNXR30623

2. 4-aminobenzoate synthase (ADCL), EC 4.1.3.38
   4-amino-4-deoxychorismate → 4-Aminobenzoate + H+ + Pyruvate  (cytosol)
   Genes: 1221287.3.2281.peg
   MetaNetX MNXR467

3. dihydropteroate synthase (DHPS), EC 2.5.1.15
   2-Amino-4-hydroxy-6-hydroxymethyl-7,8-dihydropteridine + 4-Aminobenzoate → Dihydropteroate + H2O  (cytosol)
   Genes: B784_RS0111615
   MetaNetX MNXR1587

4. dihydrofolate synthase (DHFS), EC 6.3.2.12
   ATP + Dihydropteroate + L-glutamate → ADP + 7,8-Dihydrofolate + H+ + phosphate  (cytosol)
   Genes: 1221287.3.1947_11_19.peg
   MetaNetX MNXR32670

5. dihydrofolate reductase (DHFOR2), EC 1.5.1.3
   7,8-Dihydrofolate + NADP+ ⇌ Folate + NADPH  (cytosol)
   Genes: B784_RS0114695
   MetaNetX MNXR2269

6. Dihydrofolate Reductase (DHFR), EC 1.5.1.3
   7,8-Dihydrofolate + H+ + NADPH ⇌ NADP+ + 5,6,7,8-Tetrahydrofolate  (cytosol)
   Genes: 1221287.3.2853_12.peg
   Rhea 15012; KEGG R00939; MetaNetX MNXR97401

7. TetrahydrofolateL-glutamate gamma-ligase (ADP-forming) (FPGS_tm), EC 6.3.2.17
   ATP + L-glutamate + 5,6,7,8-Tetrahydrofolate → ADP + H+ + phosphate + Tetrahydrofolyl-[Glu](2)  (cytosol)
   Genes: 1221287.3.1947_11_19.peg
   MetaNetX MNXR82872

8. dihydropteroate synthase (FOLD3), EC 2.5.1.15
   2-Amino-4-hydroxy-6-hydroxymethyl-7,8-dihydropteridine diphosphate + 4-Aminobenzoate → Dihydropteroate + Diphosphate  (cytosol)
   Genes: 1221287.3.2264.peg
   MetaNetX MNXR69004

9. Folylpolyglutamate Synthetase (10Fthf) (FPGS7), EC 6.3.2.17
   10-Formyltetrahydrofolate + ATP + 4 L-glutamate → 10-formyltetrahydrofolate-[Glu](5) + ADP + 3 H2O + H+ + phosphate  (cytosol)
   Genes: B784_RS0110015 and B784_RS0110015
   MetaNetX MNXR81305

10. alkaline phosphatase (Dihydroneopterin) (AKP1), EC 3.1.3.1
   7,8-dihydroneopterin 3-triphosphate(4-) + 3 H2O → Dihydroneopterin + 2 H+ + 3 phosphate  (cytosol)
   Genes: B784_RS0114730
   MetaNetX MNXR603

11. dihydroneopterin aldolase (DHNPA), EC 4.1.2.25
   Dihydroneopterin → 2-Amino-4-hydroxy-6-hydroxymethyl-7,8-dihydropteridine + glycolaldehyde  (cytosol)
   Genes: 1221287.3.725_7.peg
   MetaNetX MNXR1567

12. 2-amino-4-hydroxy-6-hydroxymethyldihydropteridine diphosphokinase (HPPK), EC 2.7.6.3
   2-Amino-4-hydroxy-6-hydroxymethyl-7,8-dihydropteridine + ATP → 2-Amino-4-hydroxy-6-hydroxymethyl-7,8-dihydropteridine diphosphate + AMP + H+  (cytosol)
   Genes: 1221287.3.3027.peg or 1221287.3.726.peg
   MetaNetX MNXR55638

13. Meso-diaminopimelate D-dehydrogenase (DAPMDH), EC 1.4.1.16
   meso-2,6-Diaminoheptanedioate + H2O + NADP+ ⇌ H+ + L-2-Amino-6-oxopimelate + NADPH + Ammonium  (cytosol)
   Genes: 1221287.3.2213.peg
   MetaNetX MNXR93769

14. Dihydroneopterin triphosphate pyrophosphatase (DNTPPA), EC 3.6.1.-
   7,8-dihydroneopterin 3-triphosphate(4-) + H2O → Dihydroneopterin monophosphate + H+ + Diphosphate  (cytosol)
   MetaNetX MNXR1717

15. Dihydroneopterin monophosphate dephosphorylase (DNMPPA), EC 3.6.1.-
   Dihydroneopterin monophosphate + H2O → Dihydroneopterin + phosphate  (cytosol)
   MetaNetX MNXR1716

16. 5-Formethyltetrahydrofolate Cyclo-Ligase (FTHFCL), EC 6.3.3.2
   5-formyltetrahydrofolate(2-) + ATP → ADP + 5,10-Methenyltetrahydrofolate + phosphate  (cytosol)
   Genes: B784_RS0101375
   Rhea 10491; KEGG R02301; MetaNetX MNXR99668

17. Methenyltetrahydrofolate Cyclohydrolase (MTHFC), EC 3.5.4.9
   H2O + 5,10-Methenyltetrahydrofolate ⇌ 10-Formyltetrahydrofolate + H+  (cytosol)
   Genes: B784_RS0111580 and B784_RS0111580
   Rhea 23703; KEGG R01655; MetaNetX MNXR101748

18. formyltetrahydrofolate deformylase (FTHFD), EC 3.5.1.10
   10-Formyltetrahydrofolate + H2O → Formate + H+ + 5,6,7,8-Tetrahydrofolate  (cytosol)
   Genes: B784_RS0114665
   MetaNetX MNXR2317

19. Methylenetetrahydrofolate Dehydrogenase (NADP) (MTHFD), EC 1.5.1.5
   5,10-Methylenetetrahydrofolate + NADP+ ⇌ 5,10-Methenyltetrahydrofolate + NADPH  (cytosol)
   Genes: B784_RS0111580 and B784_RS0111580
   Rhea 22815; KEGG R01220; MetaNetX MNXR101749

20. methylenetetrahydrofolate reductase NADPH2 (METFR), EC 1.5.1.20
   5-Methyltetrahydrofolate + NADP+ ⇌ 2 H+ + 5,10-Methylenetetrahydrofolate + NADPH  (cytosol)
   Genes: B784_RS0100160 or B784_RS0118845
   MetaNetX MNXR3645

21. GTP 7, 8-8, 9-Dihydrolase (r0120), EC 3.5.4.16
   GTP + H2O → Formamidopyrimidine nucleoside triphosphate  (cytosol)
   Genes: B784_RS0100020
   MetaNetX MNXR2834

22. Formamidopyrimidine Nucleoside Triphosphate 7, 8-8, 9-Dihydrolase (r0775), EC 3.5.4.16
   Formamidopyrimidine nucleoside triphosphate + H2O → 2,5-Diaminopyrimidine nucleoside triphosphate + Formate + H+  (cytosol)
   Genes: B784_RS0100020
   MetaNetX MNXR85297

23. GTP 7, 8-8, 9-Dihydrolase (r0777), EC 3.5.4.16
   2,5-Diaminopyrimidine nucleoside triphosphate → 2,5-Diamino-6-(5-triphosphoryl-3,4-trihydroxy-2-oxopentyl)- amino-4-oxopyrimidine  (cytosol)
   Genes: B784_RS0100020
   MetaNetX MNXR74388

24. 2-Amino-4-Hydroxy-6- (Erythro-1, 2, 3-Trihydroxypropyl) Dihydropteridine Triphosphate 7, 8-8, 9-Dihydrolase (r0708), EC 3.5.4.16
   7,8-dihydroneopterin 3-triphosphate(4-) + H2O → 2,5-Diamino-6-(5-triphosphoryl-3,4-trihydroxy-2-oxopentyl)- amino-4-oxopyrimidine  (cytosol)
   Genes: B784_RS0100020
   MetaNetX MNXR74304

Genes: 1221287.3.2281.peg, 1221287.3.12_21.peg, 1221287.3.2446_22.peg, B784_RS0114730, 1221287.3.2213.peg, B784_RS0114695, 1221287.3.2853_12.peg, 1221287.3.1947_11_19.peg, 1221287.3.725_7.peg, B784_RS0111615, 1221287.3.2264.peg, B784_RS0110015, B784_RS0101375, B784_RS0114665, 1221287.3.3027.peg, 1221287.3.726.peg, B784_RS0100160, B784_RS0118845, B784_RS0111580, B784_RS0100020